Alginate biosynthesis in an organism or community that the file does not name
Subsystem of SRR9275158.asm1 (Gibbons-Lab/2021_microbiome_course_data), a genome-scale metabolic model of an organism or community that the file does not name. It holds 4 reactions and 2 genes.
The model file names no subsystems; reactions are grouped by the subsystem or pathway that their identifiers have in BiGG, VMH, KEGG or MetaCyc, so a group may be only a fragment of its pathway.

1. GDP mannose 6 dehydrogenase
   GDP-D-mannose + H2O + 2 NAD+ -> GDP D mannuronate + 3 H+ + 2 NADH  (cytosol)
   Genes: k141_14_8

2. Prealginate biosynthesis from KT2440
   5 GDP D mannuronate [cytosol] + H2O [cytosol] -> 5 GDP [cytosol] + 5 H+ [periplasm] + Prealginate KT2440 beta 1 4 linked copolymers of beta D mannuronic acid 5 units [periplasm]

3. O Acetylation of Alginate  5 units   acetyl coa dependent
   5 Acetyl-CoA [cytosol] + Prealginate KT2440 beta 1 4 linked copolymers of beta D mannuronic acid 5 units [periplasm] -> Alginate 5 units of D mannuronate completelly acetylated [periplasm] + 5 CoA [cytosol]
   Genes: k141_137_115

4. Alginate secretion  AlgE dependent
   Alginate 5 units of D mannuronate completelly acetylated [periplasm] -> Alginate 5 units of D mannuronate completelly acetylated [extracellular space]

Genes: k141_137_115, k141_14_8